One subsystem of bin_37_operams (gzampieri/coco_paper), a genome-scale metabolic model of an organism or community that the file does not name: 6 reactions and 11 genes.
The model file names no subsystems; reactions are grouped by the subsystem or pathway that their identifiers have in BiGG, VMH, KEGG or MetaCyc, so a group may be only a fragment of its pathway.

reaction | equation | compartment | EC | gene rule | PMID
Glutamine synthetase | ATP + L-Glutamate + Ammonium => ADP + L-Glutamine + H+ + Phosphate | cytosol | 6.3.1.2 | bin_37_operams__1_213 or bin_37_operams__4_327 | -
GLUS F420 | 2-Oxoglutarate + L-Glutamine + Coenzyme ferredoxin 420-2 (reduced) => 2 L-Glutamate + Coenzyme ferredoxin 420-2 (oxidized) | cytosol | - | (bin_37_operams__1_210 and bin_37_operams__8_134) or (bin_37_operams__1_211 and bin_37_operams__8_134) or (bin_37_operams__1_212 and bin_37_operams__8_134) | -
Glutamate Decarboxylase | L-Glutamate + H+ => 4-Aminobutanoate + CO2 | cytosol | 4.1.1.15 | bin_37_operams__4_176 or bin_37_operams__6_145 | -
Glutamate dehydrogenase  NAD | L-Glutamate + H2O + NAD+ => 2-Oxoglutarate + H+ + NADH + Ammonium | cytosol | 1.4.1.4 | bin_37_operams__3_149 or bin_37_operams__4_262 | -
Glutamate dehydrogenase (NADP) | L-Glutamate + H2O + NADP+ <=> 2-Oxoglutarate + H+ + NADPH + Ammonium | cytosol | 1.4.1.4 | bin_37_operams__3_149 | -
Glutamate synthase (NADPH) | 2-Oxoglutarate + L-Glutamine + H+ + NADPH => 2 L-Glutamate + NADP+ | cytosol | 1.4.1.13 | bin_37_operams__11_24 | -

Subsystem: Glutamate metabolism